The Consensus Genome-Scale Metabolic Model of Yeast (hongzhonglu/digital_cell_course): Phenylalanine, tyrosine and tryptophan biosynthesis
Organism: Saccharomyces cerevisiae S288C
16 reactions and 13 genes.

- D-erythrose 4-phosphate + H2O + phosphoenolpyruvate → 7-phospho-2-dehydro-3-deoxy-D-arabino-heptonic acid + phosphate in the mitochondrion. 2-deoxy-D-arabino-heptulosonate 7-phosphate synthetase (EC 2.5.1.54), encoded by ARO3 or ARO4.
- 7-phospho-2-dehydro-3-deoxy-D-arabino-heptonic acid → 3-dehydroquinate + phosphate in the cytoplasm. 3-dehydroquinate synthase (EC 1.1.1.25, 2.5.1.19, 2.7.1.71, 4.2.1.10, 4.2.3.4), encoded by ARO1. PMID 6355828.
- 3-dehydroquinate → 3-dehydroshikimate + H2O in the cytoplasm. 3-dehydroquinate dehydratase (EC 1.1.1.25, 2.5.1.19, 2.7.1.71, 4.2.1.10, 4.2.3.4), encoded by ARO1.
- 3-dehydroshikimate + H+ + NADPH → NADP(+) + shikimate in the cytoplasm. shikimate dehydrogenase (EC 1.1.1.25, 2.5.1.19, 2.7.1.71, 4.2.1.10, 4.2.3.4), encoded by ARO1. PMID 6355828.
- NADP(+) + prephenate → 3-(4-hydroxyphenyl)pyruvate + CO2 + NADPH in the cytoplasm. prephenate dehydrogenase (NADP) (EC 1.3.1.13), encoded by TYR1. PMID 2697638.
- ATP + shikimate → 3-phosphoshikimic acid + ADP + H+ in the cytoplasm. shikimate kinase (EC 1.1.1.25, 2.5.1.19, 2.7.1.71, 4.2.1.10, 4.2.3.4), encoded by ARO1. PMID 6355828.
- 3-phosphoshikimic acid + phosphoenolpyruvate → 5-O-(1-carboxyvinyl)-3-phosphoshikimic acid + phosphate in the cytoplasm. 3-phosphoshikimate 1-carboxyvinyltransferase (EC 1.1.1.25, 2.5.1.19, 2.7.1.71, 4.2.1.10, 4.2.3.4), encoded by ARO1. PMID 6355828.
- 5-O-(1-carboxyvinyl)-3-phosphoshikimic acid → chorismate + phosphate in the cytoplasm. chorismate synthase (EC 4.2.3.5), encoded by ARO2. PMID 8971708.
- chorismate + L-glutamine → anthranilate + H+ + L-glutamate + pyruvate in the cytoplasm. anthranilate synthase (EC 4.1.3.27), encoded by TRP2 and TRP3. PMID 8001582.
- anthranilate + PRPP → diphosphate + N-(5-phospho-beta-D-ribosyl)anthranilate in the cytoplasm. anthranilate phosphoribosyltransferase (EC 2.4.2.18), encoded by TRP4.
- N-(5-phospho-beta-D-ribosyl)anthranilate → 1-(2-carboxyphenylamino)-1-deoxy-D-ribulose 5-phosphate in the cytoplasm. phosphoribosylanthranilate isomerase (EC 5.3.1.24), encoded by TRP1. PMID 348687.
- 1-(2-carboxyphenylamino)-1-deoxy-D-ribulose 5-phosphate + H+ → 1-C-(indol-3-yl)glycerol 3-phosphate + CO2 + H2O in the cytoplasm. indole-3-glycerol-phosphate synthase (EC 4.1.1.48, 4.1.3.27), encoded by TRP3. PMID 6323449.
- 1-C-(indol-3-yl)glycerol 3-phosphate + L-serine → glyceraldehyde 3-phosphate + H2O + L-tryptophan in the cytoplasm. tryptophan synthase (indoleglycerol phosphate) (EC 4.2.1.20), encoded by TRP5. PMID 6342605.
- 2-oxoglutarate + L-phenylalanine ⇌ keto-phenylpyruvate + L-glutamate in the cytoplasm. phenylalanine transaminase (EC 2.6.1.39, 2.6.1.57), encoded by ARO8. PMID 9491082, 9491083. MetaNetX ID curated (PR #220)
- chorismate → prephenate in the cytoplasm. chorismate mutase (EC 5.4.99.5), encoded by ARO7. PMID 3027508.
- H+ + prephenate → CO2 + H2O + keto-phenylpyruvate in the cytoplasm. prephenate dehydratase (EC 4.2.1.51), encoded by PHA2. PMID 7502583. MetaNetX ID curated (PR #220)

Genes: ARO3, ARO4, ARO1, TRP4, TRP2, TRP3, ARO7, ARO2, ARO8, TRP1, PHA2, TYR1, TRP5